AGORA2 Streptococcus pneumoniae SP18 BS74: Nucleotide interconversion
Organism: Streptococcus pneumoniae SP18 BS74
53 reactions and 24 genes.

reaction | equation | compartment | EC | gene rule | PMID
Adenylate Kinase | AMP + ATP ⇌ 2 ADP | cytosol | 2.7.4.3 | 406561.5.391_17.peg | -
adenylate kinase (Inorganic triphosphate) | AMP + triphosphate(5-) ⇌ ADP + Diphosphate | cytosol | 2.7.4.3 | CGSSP18BS74_RS14605 | -
Adentylate Kinase (GTP) | AMP + GTP ⇌ ADP + GDP | cytosol | 2.7.4.10, 2.7.4.4 | 406561.5.391_17.peg | -
Adenylate Cyclase | ATP → 3,5-cyclic AMP(1-) + Diphosphate | cytosol | 4.6.1.1 | CGSSP18BS74_RS15670 or CGSSP18BS74_RS15670 | -
ADPribose Diphosphatase | ADPribose + Water → AMP + 2 proton + alpha-D-Ribose 5-phosphate | cytosol | 3.6.1.13 | CGSSP18BS74_RS16130 | -
3, 5-Bisphosphate Nucleotidase | Water + adenosine 3,5-bismonophosphate(4-) → AMP + hydrogenphosphate | cytosol | 3.1.3.7, 3.1.3.97 | - | -
ATPcytidine 5-Phosphotransferase | ATP + Cytidine → ADP + CMP + proton | cytosol | 2.7.1.213, 2.7.1.48 | CGSSP18BS74_RS23735 | -
cytidine kinase (GTP) | Cytidine + GTP → CMP + GDP + proton | cytosol | 2.7.1.213, 2.7.1.48 | CGSSP18BS74_RS23735 | -
Cytidylate Kinase (CMP) | ATP + CMP ⇌ ADP + CDP | cytosol | 2.7.4.14, 2.7.4.25 | CGSSP18BS74_RS17595 | -
adenylate kinase (CTP) | AMP + CTP ⇌ ADP + CDP | cytosol | - | 406561.5.391_17.peg | -
Nucleoside-Diphosphate Kinase (ATP:CDP) | ATP + CDP ⇌ ADP + CTP | cytosol | 2.7.4.6 | CGSSP18BS74_RS20825 | -
ribonucleoside-triphosphate reductase (CTP) | CTP + Reduced thioredoxin → dCTP + Water + Oxidized thioredoxin | cytosol | 1.17.4.2 | CGSSP18BS74_RS14470 | -
adenylate kinase (dCTP) | AMP + dCTP ⇌ ADP + dCDP | cytosol | - | 406561.5.391_17.peg | -
Cytidylate Kinase (dCMP) | ATP + dCMP ⇌ ADP + dCDP | cytosol | 2.7.4.13, 2.7.4.14, 2.7.4.25 | CGSSP18BS74_RS17595 | -
Nucleoside-Diphosphate Kinase (ATP:dCDP) | ATP + dCDP ⇌ ADP + dCTP | cytosol | 2.7.4.6 | CGSSP18BS74_RS20825 | -
Ribonucleoside-Diphosphate Reductase (CDP) | CDP + Reduced thioredoxin → dCDP + Water + Oxidized thioredoxin | cytosol | 1.17.4.1 | CGSSP18BS74_RS14315 and CGSSP18BS74_RS23675 and CGSSP18BS74_RS23670 | -
Deoxyguanylate Kinase (dGMP:ATP) | ATP + dGMP ⇌ ADP + dGDP | cytosol | 2.7.4.12, 2.7.4.13, 2.7.4.8 | CGSSP18BS74_RS17320 | -
adenylate kinase (dGTP) | AMP + dGTP ⇌ ADP + dGDP | cytosol | - | 406561.5.391_17.peg | -
Nucleoside-Diphosphate Kinase (ATP:dGDP) | ATP + dGDP ⇌ ADP + dGTP | cytosol | 2.7.4.6 | CGSSP18BS74_RS20825 | -
Deoxyuridine Kinase (ATP:Deoxyuridine) | ATP + Deoxyuridine → ADP + dUMP + proton | cytosol | 2.7.1.145, 2.7.1.21 | CGSSP18BS74_RS15975 | -
Thymidylate Synthase | dUMP + 5,10-Methylenetetrahydrofolate → 7,8-Dihydrofolate + dTMP | cytosol | 2.1.1.45 | 406561.5.211_20.peg | -
DTMP Kinase | ATP + dTMP → ADP + dTDP | cytosol | 2.7.4.12, 2.7.4.13, 2.7.4.9 | CGSSP18BS74_RS16415 | -
adenylate kinase (dTTP) | AMP + dTTP ⇌ ADP + dTDP | cytosol | - | 406561.5.391_17.peg | -
Nucleoside-Diphosphate Kinase (ATP:dTDP) | ATP + dTDP ⇌ ADP + dTTP | cytosol | 2.7.4.6 | CGSSP18BS74_RS20825 | -
Deoxyuridine Phosphorylase | Deoxyuridine + hydrogenphosphate ⇌ 2-Deoxy-D-ribose 1-phosphate + uracil | cytosol | 2.4.2.1, 2.4.2.2, 2.4.2.3, 2.4.2.4 | (CGSSP18BS74_RS19970 or CGSSP18BS74_RS19985) or CGSSP18BS74_RS19940 | -
Nucleoside-Diphosphate Kinase (ATP:GDP) | ATP + GDP ⇌ ADP + GTP | cytosol | 2.7.4.6 | CGSSP18BS74_RS20825 | -
Nucleoside-Diphosphate Kinase (ATP:UDP) | ATP + UDP ⇌ ADP + UTP | cytosol | 2.7.4.6 | 406561.5.1726_16.peg | -
CTP Synthase (NH3) | ATP + Ammonium + UTP → ADP + CTP + 2 proton + hydrogenphosphate | cytosol | 6.3.4.2 | CGSSP18BS74_RS12995 | -
UTPcytidine 5-phosphotransferase | Cytidine + UTP → CMP + proton + UDP | cytosol | 2.7.1.48 | CGSSP18BS74_RS23735 | -
ribonucleoside-triphosphate reductase (UTP) | Reduced thioredoxin + UTP → dUTP + Water + Oxidized thioredoxin | cytosol | 1.17.4.2 | CGSSP18BS74_RS14470 | -
adenylate kinase (dUTP) | AMP + dUTP ⇌ ADP + dUDP | cytosol | - | 406561.5.391_17.peg | -
Nucleoside-Diphosphate Kinase (ATP:dUDP) | ATP + dUDP ⇌ ADP + dUTP | cytosol | 2.7.4.6 | CGSSP18BS74_RS20825 | -
Uridine triphosphate:AMP phosphotransferase | AMP + UTP ⇌ ADP + UDP | cytosol | 2.7.4.10 | 406561.5.391_17.peg | -
Purine-Nucleoside Phosphorylase (Adenosine) | Adenosine + hydrogenphosphate ⇌ Adenine + alpha-D-Ribose 1-phosphate | cytosol | 2.4.2.1 | CGSSP18BS74_RS19970 or CGSSP18BS74_RS19985 | -
Purine-Nucleoside Phosphorylase (Xanthosine) | hydrogenphosphate + xanthosine ⇌ alpha-D-Ribose 1-phosphate + Xanthine | cytosol | 2.4.2.-, 2.4.2.1 | CGSSP18BS74_RS19985 or CGSSP18BS74_RS19970 | -
Ribonucleoside-Diphosphate Reductase (ADP) | ADP + Reduced thioredoxin → dADP + Water + Oxidized thioredoxin | cytosol | 1.17.4.1 | CGSSP18BS74_RS14315 and CGSSP18BS74_RS23675 and CGSSP18BS74_RS23670 | -
adenylate kinase (dATP) | AMP + dATP ⇌ ADP + dADP | cytosol | - | 406561.5.391_17.peg | -
guanylate kinase (GMPdATP) | dATP + GMP ⇌ dADP + GDP | cytosol | 2.7.4.8 | CGSSP18BS74_RS17320 | -
Nucleoside-Diphosphate Kinase (ATP:dADP) | ATP + dADP ⇌ ADP + dATP | cytosol | 2.7.4.6 | CGSSP18BS74_RS20825 | -
ATP:AMP Phosphotransferase Ec:2.7.4.11 | ATP + dAMP(2-) ⇌ ADP + dADP | cytosol | 2.7.4.11 | CGSSP18BS74_RS14605 | -
Ribonucleoside-Diphosphate Reductase (GDP) | GDP + Reduced thioredoxin → dGDP + Water + Oxidized thioredoxin | cytosol | 1.17.4.1 | CGSSP18BS74_RS14315 and CGSSP18BS74_RS23670 and CGSSP18BS74_RS23675 | -
Ribonucleoside-Diphosphate Reductase (UDP) | Reduced thioredoxin + UDP → dUDP + Water + Oxidized thioredoxin | cytosol | 1.17.4.1 | CGSSP18BS74_RS14315 and CGSSP18BS74_RS23675 and CGSSP18BS74_RS23670 | -
ribonucleoside-triphosphate reductase (ATP) | ATP + Reduced thioredoxin → dATP + Water + Oxidized thioredoxin | cytosol | 1.17.4.2 | CGSSP18BS74_RS14470 | -
ribonucleoside-triphosphate reductase (GTP) | GTP + Reduced thioredoxin → dGTP + Water + Oxidized thioredoxin | cytosol | 1.17.4.2 | CGSSP18BS74_RS14470 | -
Thymidine Kinase (ATP:Thymidine) | ATP + Thymidine → ADP + dTMP + proton | cytosol | 2.7.1.145, 2.7.1.21 | CGSSP18BS74_RS15975 | -
UMP Kinase | ATP + UMP ⇌ ADP + UDP | cytosol | 2.7.4.14, 2.7.4.22, 2.7.4.4 | - | -
Adenylosuccinate Synthase | L-aspartate + GTP + IMP → N6-(1,2-Dicarboxyethyl)-AMP + GDP + 2 proton + hydrogenphosphate | cytosol | 6.3.4.4 | 406561.5.1167.peg | -
ITPcytidine 5-phosphotransferase | Cytidine + ITP(3-) → CMP + proton + IDP(3-) | cytosol | 2.7.4.14 | CGSSP18BS74_RS17595 | -
Nucleoside-Diphosphate Kinase (ATP:IDP) | ATP + IDP(3-) ⇌ ADP + ITP(3-) | cytosol | 2.7.4.6 | CGSSP18BS74_RS20825 | -
Guanylate Kinase (GMP:ATP) | ATP + GMP ⇌ ADP + GDP | cytosol | 2.7.4.8 | CGSSP18BS74_RS17320 | -
GMP Reductase | GMP + 2 proton + Nicotinamide adenine dinucleotide phosphate - reduced → IMP + Nicotinamide adenine dinucleotide phosphate + Ammonium | cytosol | 1.7.1.7 | 406561.5.1410.peg | -
IMP Dehydrogenase | Water + IMP + Nicotinamide adenine dinucleotide → proton + Nicotinamide adenine dinucleotide - reduced + Xanthosine 5-phosphate | cytosol | 1.1.1.205 | 406561.5.1593_19.peg | -
GMP Synthase | ATP + L-glutamine + Water + Xanthosine 5-phosphate → AMP + L-glutamate + GMP + 2 proton + Diphosphate | cytosol | 6.3.5.2 | 406561.5.1979_17.peg | -